187979.0 (lanl/friendlyNets): Glutathione metabolism
Organism: Mitsuokella jalaludinii
3 reactions and 4 genes.
The model file names no subsystems; reactions are grouped by the subsystem or pathway that their identifiers have in BiGG, VMH, KEGG or MetaCyc, so a group may be only a fragment of its pathway.

1. Glutathione:hydrogen-peroxide oxidoreductase (rxn00205_c0), EC 1.11.1.9
   2 GSH + H2O2 -> Oxidized glutathione + 2 H2O  (cytosol)
   Genes: QDI87_RS11645 [WP_036377504.1]

2. glutathione gamma-glutamylaminopeptidase (rxn00350_c0), EC 2.3.2.2, 3.4.19.13
   H2O + GSH -> L-Glutamate + Cys-Gly  (cytosol)

3. L-cysteinylglycine dipeptidase (rxn00650_c0), EC 3.4.11.1, 3.4.11.2, 3.4.11.23
   Cys-Gly + H2O <-> Glycine + L-Cysteine  (cytosol)
   Genes: WP_036377547.1 or map [WP_036377369.1] or WP_270528754.1 or WP_036377547.1

Genes: WP_036377547.1, map, WP_270528754.1, QDI87_RS11645